AGORA2 Enterococcus faecium UAA947: Reactions with no subsystem
Organism: Enterococcus faecium UAA947
6 reactions and 6 genes.

reaction | equation | compartment | EC | gene rule | PMID
ATPS4: ATP synthase (four protons for one ATP) | ADP [cytosol] + 4 H+ [extracellular space] + phosphate [cytosol] => ATP [cytosol] + H2O [cytosol] + 3 H+ [cytosol] | several | 3.6.3.14 | unknown gene and U9E_RS15595 and U9E_RS15590 and unknown gene and U9E_RS15610 and unknown gene and U9E_RS15600 and U9E_RS15605 and unknown gene | -
FRDO: frdo | Reduced ferredoxin + NADP+ => Oxidized ferredoxin + H+ + NADPH | cytosol | 1.18.1.2 | - | -
NADH10: NADH dehydrogenase (menaquinone-8 & 0 protons) | H+ + Menaquinone 8 + NADH => Menaquinol 8 + NAD+ | cytosol | 1.6.5.3 | U9E_RS17680 | -
NADH5: NADH dehydrogenase (ubiquinone-8 ) | H+ + NADH + Ubiquinone-8 => NAD+ + Ubiquinol-8 | cytosol | 1.6.5.3 | U9E_RS17680 | -
NADH9: NADH dehydrogenase (demethylmenaquinone-8 & 0 protons) | 2-Demethylmenaquinone 8 + H+ + NADH => 2-Demethylmenaquinol 8 + NAD+ | cytosol | 1.6.5.3 | U9E_RS17680 | -
bio1 | 0.0079397 10-Formyltetrahydrofolate + 0.0079397 2-Demethylmenaquinone 8 + 0.0079397 5-Methyltetrahydrofolate + 0.0079397 acyl carrier protein + 0.0018061 Peptidoglycan polymer (n subunits) + 0.0079397 Adenosylcobalamin + 0.0018061 Anteisoheptadecanoyllipoteichoic acid (n=24), linked, unsubstituted + 0.0018061 Anteisoheptadecanoyllipoteichoic acid (n=24), linked, N-acetyl-D-glucosamine + 0.0018061 Anteisoheptadecanoyllipoteichoic acid (n=24), linked, D-alanine substituted + 0.0018061 Anteisoheptadecanoyllipoteichoic acid (n=24), linked, glucose substituted + 0.26756 L-alanine + 0.0079397 S-Adenosyl-L-methionine + 0.1934 L-arginine + 0.14833 L-asparagine + 0.14833 L-aspartate + 41.2914 ATP + 0.0079397 calcium(2+) + 0.0079397 Chloride + 0.0085871 cardiolipin (tetraoctadecanoyl, n-C18:0) + 0.0085871 cardiolipin (14-methyl-hexadecanoyl, anteiso-C17) + 0.0085871 cardiolipin (15-methyl-hexadecanoyl, iso-C17) + 0.0079397 CoA + 0.0079397 Co2+ + 0.026124 CTP + 0.0079397 Cu2+ + 0.056954 L-cysteine + 0.016421 dATP + 0.010455 dCTP + 0.010455 dGTP + DNA replication + 0.016421 dTTP + 0.0079397 FAD + 0.0079397 Fe2+ + 0.0079397 Fe3+ + 0.261 L-glutamine + 0.261 L-glutamate + 0.40933 Glycine + 0.0018061 glycerol teichoic acid (n=45), linked, unsubstituted + 0.0018061 glycerol teichoic acid (n=45), linked, D-ala substituted + 0.0018061 glycerol teichoic acid (n=45), linked, glucose substituted + 0.0079397 Reduced glutathione + 0.042403 GTP + 41.257 H+ + 0.081948 L-histidine + 0.0018061 Isoheptadecanoyllipoteichoic acid (n=24), linked, unsubstituted + 0.0018061 Isoheptadecanoyllipoteichoic acid (n=24), linked, N-acetyl-D-glucosamine + 0.0018061 Isoheptadecanoyllipoteichoic acid (n=24), linked, D-alanine substituted + 0.0018061 Isoheptadecanoyllipoteichoic acid (n=24), linked, glucose substituted + 0.27043 L-isoleucine + 0.0079397 potassium + 0.34746 L-leucine + 0.3237 L-lysine + 0.1135 L-methionine + 0.0079397 magnesium + 0.0079397 Mn2+ + 0.0079397 Menaquinone 8 + 0.0079397 NAD+ + 0.0079397 NADP+ + 0.0085871 phosphatidylethanolamine (dioctadecanoyl, n-C18:0) + 0.0085871 Phosphatidylethanolamine (14-methyl-hexadecanoyl, anteiso-C17) + 0.0085871 Phosphatidylethanolamine (15-methyl-hexadecanoyl, iso-C17) + 0.0085871 Phosphatidylglycerol (dioctadecanoyl, n-C18:0) + 0.0085871 Phosphatidylglycerol (14-methyl-hexadecanoyl, anteiso-C17) + 0.0085871 Phosphatidylglycerol (15-methyl-hexadecanoyl, iso-C17) + 0.17619 L-phenylalanine + 0.0079397 Protoheme + 0.16103 L-proline + Protein biosynthesis + 0.0079397 Putrescine + 0.0079397 Pyridoxal 5-phosphate + 0.0079397 Ubiquinone-8 + 0.0079397 Riboflavin + RNA transcription + 0.21675 L-serine + 0.0079397 Siroheme + 0.0079397 sulfate + 0.0079397 Spermidine + 0.0018061 Stearoyllipoteichoic acid (n=24), linked, unsubstituted + 0.0018061 Stearoyllipoteichoic acid (n=24), linked, N-acetyl-D-glucosamine + 0.0018061 Stearoyllipoteichoic acid (n=24), linked, D-alanine substituted + 0.0018061 Stearoyllipoteichoic acid (n=24), linked, glucose substituted + 0.0018061 minor teichoic acid (acetylgalactosamine glucose phosphate, n=30) + 0.0079397 5,6,7,8-Tetrahydrofolate + 0.0079397 Thiamine diphosphate + 0.18684 L-threonine + 0.054496 L-tryptophan + 0.11104 L-tyrosine + 0.0018061 Undecaprenyl diphosphate + 0.001806 UDP-D-glucuronate + 0.028225 UTP + 0.30772 L-valine + 0.0079397 Zinc => 0.0072242 Peptidoglycan polymer (n-1 subunits) + 41.257 ADP + 0.0079397 apoprotein + Produced biomass + 0.0079397 Cobinamide + 0.0079397 5,6-Dimethylbenzimidazole + 45.354 H2O + 41.2491 phosphate + 0.1849 Diphosphate | cytosol | - | - | -

Genes: U9E_RS15595, U9E_RS15590, U9E_RS15610, U9E_RS15600, U9E_RS15605, U9E_RS17680